Cardiolipin Biosynthesis CL(i-12:0/i-24:0/i-21:0/i-24:0) (SMP0054901, PW055809)

Organism: Homo sapiens
Category: Disease

Description:
Cardiolipin (CL) is an important component of the inner mitochondrial membrane where it constitutes about 20% of the total lipid composition. It is essential for the optimal function of numerous enzymes that are involved in mitochondrial energy metabolism. (Wikipedia) Cardiolipin biosynthesis occurs mainly in the mitochondria, but there also exists an alternative synthesis route for CDP-diacylglycerol that takes place in the endoplasmic reticulum. This second route may supplement this pathway. All membrane-localized enzymes are coloured dark green in the image. First, dihydroxyacetone phosphate (or glycerone phosphate) from glycolysis is used by the cytosolic enzyme glycerol-3-phosphate dehydrogenase [NAD(+)] to synthesize sn-glycerol 3-phosphate. Second, the mitochondrial outer membrane enzyme glycerol-3-phosphate acyltransferase esterifies an acyl-group to the sn-1 position of sn-glycerol 3-phosphate to form 1-acyl-sn-glycerol 3-phosphate (lysophosphatidic acid or LPA). Third, the enzyme 1-acyl-sn-glycerol-3-phosphate acyltransferase converts LPA into phosphatidic acid (PA or 1,2-diacyl-sn-glycerol 3-phosphate) by esterifying an acyl-group to the sn-2 position of the glycerol backbone. PA is then transferred to the inner mitochondrial membrane to continue cardiolipin synthesis. Fourth, magnesium-dependent phosphatidate cytidylyltransferase catalyzes the conversion of PA into CDP-diacylglycerol. Fifth, CDP-diacylglycerol--glycerol-3-phosphate 3-phosphatidyltransferase synthesizes phosphatidylglycerophosphate (PGP). Sixth, phosphatidylglycerophosphatase and protein-tyrosine phosphatase dephosphorylates PGP to form phosphatidylglycerol (PG). Last, cardiolipin synthase catalyzes the synthesis of cardiolipin by transferring a phosphatidyl group from a second CDP-diacylglycerol to PG. It requires a divalent metal cation cofactor. Newly synthesized cardiolipins undergo remodeling, a process carried out by the enzyme tafazzin. A mutated tafazzin gene disrupts this post-synthetic remodeling and causes Barth syndrome (BTHS), an X-linked human disease (PMID: 16973164). BTHS patients seem to lack acyl specificity and consequently, many potential cardiolipin species can exist (PMID: 16226238).

Proteins:
Phosphatidate cytidylyltransferase 2 (CDS2, O95674); Cardiolipin synthase (CRLS1, Q9UJA2); CDP-diacylglycerol--glycerol-3-phosphate 3-phosphatidyltransferase, mitochondrial (PGS1, Q32NB8); Glycerol-3-phosphate acyltransferase 1, mitochondrial (GPAM, Q9HCL2); Glycerol-3-phosphate dehydrogenase [NAD(+)], cytoplasmic (GPD1, P21695); Phosphatidylglycerophosphatase and protein-tyrosine phosphatase 1 (PTPMT1, Q8WUK0); 1-acyl-sn-glycerol-3-phosphate acyltransferase epsilon (AGPAT5, Q9NUQ2)

Metabolites:
CDP-DG(i-12:0/i-24:0); CDP-DG(i-21:0/i-24:0); CL(i-12:0/i-24:0/i-21:0/i-24:0); Coenzyme A; Cytidine monophosphate; Cytidine triphosphate; Dihydroxyacetone phosphate; Glycerol 3-phosphate; Hydrogen Ion; Isododecanoyl-CoA; Isotetracosanoyl-CoA; LPA(i-12:0/0:0); NAD; NADH; PA(i-12:0/i-24:0); PG(i-12:0/i-24:0); PGP(i-12:0/i-24:0); Phosphate; Pyrophosphate; Water

Reactions:
1. NADH + Dihydroxyacetone phosphate + Hydrogen Ion => NAD + Glycerol 3-phosphate; catalyst: Glycerol-3-phosphate dehydrogenase [NAD(+)], cytoplasmic (GPD1)
2. Isododecanoyl-CoA + Glycerol 3-phosphate => Coenzyme A + LPA(i-12:0/0:0); catalyst: Glycerol-3-phosphate acyltransferase 1, mitochondrial (GPAM)
3. LPA(i-12:0/0:0) + Isotetracosanoyl-CoA => Coenzyme A + PA(i-12:0/i-24:0); catalyst: 1-acyl-sn-glycerol-3-phosphate acyltransferase epsilon (AGPAT5)
4. PA(i-12:0/i-24:0) + Cytidine triphosphate => CDP-DG(i-12:0/i-24:0) + Pyrophosphate; catalyst: Phosphatidate cytidylyltransferase 2 (CDS2); EC 2.7.7.41
5. CDP-DG(i-12:0/i-24:0) + Glycerol 3-phosphate => Cytidine monophosphate + PGP(i-12:0/i-24:0); catalyst: CDP-diacylglycerol--glycerol-3-phosphate 3-phosphatidyltransferase, mitochondrial (PGS1); EC 2.7.8.5
6. Water + PGP(i-12:0/i-24:0) => PG(i-12:0/i-24:0) + Phosphate; catalyst: Phosphatidylglycerophosphatase and protein-tyrosine phosphatase 1 (PTPMT1)
7. PG(i-12:0/i-24:0) + CDP-DG(i-21:0/i-24:0) => Cytidine monophosphate + CL(i-12:0/i-24:0/i-21:0/i-24:0); catalyst: Cardiolipin synthase (CRLS1)

Linked pathways:
Glycolysis via Dihydroxyacetone phosphate

References:
PMID 16678169, PMID 21173190, PMID 22409430, PMID 18238778, PMID 16460752, PMID 24549054, PMID 7772607, PMID 14702039, PMID 17974005